SRR9206196.asm1 (Gibbons-Lab/2021_microbiome_course_data): Lipids
Organism: an organism or community that the file does not name
5 reactions and 6 genes.
The model file names no subsystems; reactions are grouped by the subsystem or pathway that their identifiers have in BiGG, VMH, KEGG or MetaCyc, so a group may be only a fragment of its pathway.

1. Acetyl CoA C acyltransferase  decanoyl CoA (ACACT5r_1), EC 2.3.1.16
   Acetyl-CoA + Decanoyl CoA <=> 3-Oxododecanoyl-CoA + CoA  (cytosol)
   Rhea 31183, 31184; KEGG R04742; MetaNetX MNXR95200

2. Acyl CoA dehydrogenase  2 methylbutnoyl CoA (ACOAD20), EC 1.3.99.2
   2 2-Methylbutanoyl-CoA + O2 => 2 Trans-2-Methylbut-2-enoyl-CoA + 2 H2O  (cytosol)
   Genes: k141_181_154
   MetaNetX MNXR95309

3. Acyl CoA dehydrogenase  decanoyl CoA (ACOAD4_1), EC 1.3.99.3
   Decanoyl CoA + NAD+ <=> Trans-Dec-2-enoyl-CoA + H+ + NADH  (cytosol)
   Genes: k141_181_154
   MetaNetX MNXR95312

4. Acyl-CoA dehydrogenase (hexadecanoyl-CoA) (ACOAD7)
   NAD+ + Palmitoyl-CoA (n-C16:0CoA) <=> H+ + Trans-Hexadec-2-enoyl-CoA + NADH  (cytosol)
   Genes: k141_181_154
   Rhea 46072, 46073; MetaNetX MNXR95316

5. B-ketoacyl synthetase (n-C14:0) (KAS2), EC 2.3.1.41
   Acetyl-CoA + 17 H+ + 6 Malonyl CoA + 12 NADPH => 6 CO2 + 7 CoA + 5 H2O + 12 NADP+ + Tetradecanoate (n-C14:0)  (cytosol)
   Genes: (k141_251_498 and k141_276_57 and k141_67_22 and k141_85_83) or (k141_251_498 and k141_271_403 and k141_276_57 and k141_67_22 and k141_85_83)
   MetaNetX MNXR100917

Genes: k141_181_154, k141_251_498, k141_276_57, k141_67_22, k141_85_83, k141_271_403